unknown_taxon_SEED_model (freiburgermsu/CommScores): Lysine degradation
Organism: an organism or community that the file does not name
4 reactions and 11 genes.
The model file names no subsystems; reactions are grouped by the subsystem or pathway that their identifiers have in BiGG, VMH, KEGG or MetaCyc, so a group may be only a fragment of its pathway.

reaction | equation | compartment | EC | gene rule | PMID
L lysine carboxy lyase cadaverine forming | L-Lysine + H+ → CO2 + Cadaverine | cytosol | 4.1.1.18 | (EL_S16_assembly.RAST.CDS.1089 or EL_S16_assembly.RAST.CDS.1089_mRNA) or (EL_S16_assembly.RAST.CDS.2068 or EL_S16_assembly.RAST.CDS.2068_mRNA) | -
L-Lysine 2,3-aminomutase | L-Lysine ⇌ L-beta-Lysine | cytosol | 5.4.3.2 | EL_S16_assembly.RAST.CDS.1075 or EL_S16_assembly.RAST.CDS.1075_mRNA | -
Butanoyl-CoA:acetoacetate CoA-transferase | Butyrate + Acetoacetyl-CoA → Butyryl-CoA + Acetoacetate | cytosol | 2.8.3.9 | (EL_S16_assembly.RAST.CDS.1678 or EL_S16_assembly.RAST.CDS.1678_mRNA or EL_S16_assembly.RAST.CDS.229) or (EL_S16_assembly.RAST.CDS.1677 or EL_S16_assembly.RAST.CDS.1677_mRNA or EL_S16_assembly.RAST.CDS.229) | -
6-Amino-2-oxohexanoate cyclation | 2-Oxo-6-aminocaproate → H2O + H+ + delta1-Piperideine-2-carboxylate | cytosol | - | unknown gene | -

Genes: EL_S16_assembly.RAST.CDS.1089, EL_S16_assembly.RAST.CDS.1089_mRNA, EL_S16_assembly.RAST.CDS.2068, EL_S16_assembly.RAST.CDS.2068_mRNA, EL_S16_assembly.RAST.CDS.1075, EL_S16_assembly.RAST.CDS.1075_mRNA, EL_S16_assembly.RAST.CDS.1678, EL_S16_assembly.RAST.CDS.1678_mRNA, EL_S16_assembly.RAST.CDS.229, EL_S16_assembly.RAST.CDS.1677, EL_S16_assembly.RAST.CDS.1677_mRNA